A KEGG organism pathway
Organism: Mycobacterium tuberculosis variant bovis BCG Tokyo 172 (Prokaryotes > Bacteria > Actinomycetota > Mycobacterium)
Derived from the reference map by orthology, which does not show that the pathway is active here.

Reaction sequence 1
1. Pimeloyl-[acyl-carrier protein] => 8-Amino-7-oxononanoate. Pimeloyl-[acyl-carrier protein] + L-Alanine <=> 8-Amino-7-oxononanoate + Acyl-carrier protein + CO2 (R10124, EC 2.3.1.47). Catalysed by 8-amino-7-oxononanoate synthase: bioF2 (JTY_0033), bioF1 (JTY_1597).
2. New starting compound: Pimeloyl-CoA => 8-Amino-7-oxononanoate. Pimeloyl-CoA + L-Alanine <=> 8-Amino-7-oxononanoate + CoA + CO2 (R03210, EC 2.3.1.47). Catalysed by 8-amino-7-oxononanoate synthase: bioF2, bioF1.
3. 8-Amino-7-oxononanoate => 7,8-Diaminononanoate. S-Adenosyl-L-methionine + 8-Amino-7-oxononanoate <=> S-Adenosyl-4-methylthio-2-oxobutanoate + 7,8-Diaminononanoate (R03231, EC 2.6.1.62). Catalysed by adenosylmethionine---8-amino-7-oxononanoate aminotransferase: bioA (JTY_1596).
4. 7,8-Diaminononanoate => Dethiobiotin. ATP + 7,8-Diaminononanoate + CO2 <=> ADP + Orthophosphate + Dethiobiotin (R03182, EC 6.3.3.3). Catalysed by dethiobiotin synthetase: bioD (JTY_1598).
5. Dethiobiotin => Biotin. Dethiobiotin + Sulfur donor + 2 S-Adenosyl-L-methionine + 2 e- + 2 H+ <=> Biotin + 2 L-Methionine + 2 5'-Deoxyadenosine (R01078, EC 2.8.1.6). Catalysed by biotin synthase: bioB (JTY_1602).

Further reactions
  Malonyl-[acp] methyl ester => 3-Ketoglutaryl-[acp] methyl ester. Malonyl-[acp] methyl ester + Malonyl-[acyl-carrier protein] <=> 3-Ketoglutaryl-[acp] methyl ester + CO2 + Acyl-carrier protein (R10115, EC 2.3.1.179). Catalysed by 3-oxoacyl-[acyl-carrier-protein] synthase II: pks6a (JTY_0413).
  3-Ketoglutaryl-[acp] methyl ester => 3-Hydroxyglutaryl-[acp] methyl ester. 3-Ketoglutaryl-[acp] methyl ester + NADPH + H+ <=> 3-Hydroxyglutaryl-[acp] methyl ester + NADP+ (R10116, EC 1.1.1.100). Catalysed by 3-oxoacyl-[acyl-carrier protein] reductase: fabG4 (JTY_0249), fabG (JTY_1386).
  Glutaryl-[acp] methyl ester => 3-Ketopimeloyl-[acp] methyl ester. Glutaryl-[acp] methyl ester + Malonyl-[acyl-carrier protein] <=> 3-Ketopimeloyl-[acp] methyl ester + CO2 + Acyl-carrier protein (R10119, EC 2.3.1.179). Catalysed by 3-oxoacyl-[acyl-carrier-protein] synthase II: pks6a.
  3-Ketopimeloyl-[acp] methyl ester => 3-Hydroxypimeloyl-[acp] methyl ester. 3-Ketopimeloyl-[acp] methyl ester + NADPH + H+ <=> 3-Hydroxypimeloyl-[acp] methyl ester + NADP+ (R10120, EC 1.1.1.100). Catalysed by 3-oxoacyl-[acyl-carrier protein] reductase: fabG4, fabG.
  8-Amino-7-(carboxyamino)nonanoate => Dethiobiotin. 8-Amino-7-(carboxyamino)nonanoate + ATP <=> Dethiobiotin + ADP + Orthophosphate (R12934, EC 6.3.3.3). Catalysed by dethiobiotin synthetase: bioD.
  Biotin => Biotinyl-5'-AMP. ATP + Biotin <=> Diphosphate + Biotinyl-5'-AMP (R01074, EC 6.3.4.15). Catalysed by BirA family transcriptional regulator, biotin operon repressor / biotin---[acetyl-CoA-carboxylase] ligase: birA (JTY_3304).
  Biotinyl-5'-AMP => Holo-[carboxylase]. Biotinyl-5'-AMP + Apo-[carboxylase] <=> AMP + Holo-[carboxylase] (R05145, EC 6.3.4.15). Catalysed by BirA family transcriptional regulator, biotin operon repressor / biotin---[acetyl-CoA-carboxylase] ligase: birA.
  Biotin sulfoxide => Biotin. Biotin sulfoxide + NADPH + H+ <=> Biotin + NADP+ + H2O (R10127, EC 1.-.-.-). Catalysed by biotin/methionine sulfoxide reductase: bisC (JTY_1478).

Name of this pathway: Biotin metabolism - Mycobacterium tuberculosis variant bovis BCG Tokyo 172
KEGG pathway mbt00780
Class: Metabolism > Metabolism of cofactors and vitamins

Modules complete in this genome
  Biotin biosynthesis, pimeloyl-ACP/CoA => biotin (M00123)
